182082.4 (emmamglass/Bacterial_Pathogens_GENRE_Database): Valine, leucine and isoleucine degradation
Organism: Chlamydia pneumoniae TW-183
8 reactions and 3 genes.
The model file names no subsystems; reactions are grouped by the subsystem or pathway that their identifiers have in BiGG, VMH, KEGG or MetaCyc, so a group may be only a fragment of its pathway.
Identifiers like cpn:CPn0919 are KEGG genes, often of other species, which seem to stand in for this genome's matching genes.

1. L-Valine:NAD+ oxidoreductase(deaminating), EC 1.4.1.-, 1.4.1.23, 1.4.1.9
   H2O + NAD + L-Valine <=> NADH + NH3 + H+ + 3-Methyl-2-oxobutanoate  (cytosol)
   Genes: cpn:CPn0919

2. 3-methyl-2-oxobutanoate dehydrogenase, EC 1.2.4.4
   TPP + H+ + 3-Methyl-2-oxobutanoate <=> CO2 + 2-Methyl-1-hydroxypropyl-TPP  (cytosol)
   Genes: sta:STHERM_c19760 or cpn:CPn0033

3. 3-methyl-2-oxobutanoate dehydrogenase, 2-Methyl-1-hydroxypropyl-ThPP transforming, EC 1.2.4.4
   2-Methyl-1-hydroxypropyl-TPP + Lipoamide <=> TPP + S-(2-Methylpropionyl)-dihydrolipoamide  (cytosol)
   Genes: sta:STHERM_c19760 or cpn:CPn0033

4. 3-methyl-2-oxobutanoate dehydrogenase, 4-Methyl-2-oxopentanoate transforming, EC 1.2.4.4
   TPP + 4MOP + H+ <=> CO2 + 3-Methyl-1-hydroxybutyl-TPP  (cytosol)
   Genes: sta:STHERM_c19760 or cpn:CPn0033

5. rxn07433, EC 1.2.4.4
   Lipoamide + 3-Methyl-1-hydroxybutyl-TPP <=> S-(3-Methylbutanoyl)-dihydrolipoamide-E + TPP + H+  (cytosol)
   Genes: sta:STHERM_c19760 or cpn:CPn0033

6. rxn07435, EC 1.2.4.4
   Lipoamide + 2-Methyl-1-hydroxybutyl-TPP <=> S-(2-Methylbutanoyl)-dihydrolipoamide-E + TPP + H+  (cytosol)
   Genes: sta:STHERM_c19760 or cpn:CPn0033

7. 3-methyl-2-oxobutanoate dehydrogenase, 3-Methyl-2-oxopentanoate transforming, EC 1.2.4.4
   3MOP + TPP + H+ <=> CO2 + 2-Methyl-1-hydroxybutyl-TPP  (cytosol)
   Genes: sta:STHERM_c19760 or cpn:CPn0033

8. L-leucine:NAD+ oxidoreductase(deaminating), EC 1.4.1.9
   L-Leucine + H2O + NAD <=> 4MOP + NADH + NH3 + H+  (cytosol)
   Genes: cpn:CPn0919

Genes: sta:STHERM_c19760, cpn:CPn0033, cpn:CPn0919